BPE_RA7 (Devlin-Moyer/macaw): L-arginine degradation I (arginase pathway)
Organism: an organism or community that the file does not name
3 reactions and 5 genes.

reaction | equation | compartment | EC | gene rule | PMID
ARGINASE-RXN: arginase | L-arginine + H2O <=> L-ornithine + urea | system | 3.5.3.1 | BP0538 | -
ORNITHINE-GLU-AMINOTRANSFERASE-RXN: ornithine aminotransferase;ornithine delta-aminotransferase;ornithine-delta-aminotransferase;ornithine delta-transaminase | 2-oxoglutarate + L-ornithine <=> L-glutamate + L-glutamate-5-semialdehyde | system | 2.6.1.13 | BP0539 or BP3539 | -
RXN-14116: 1-pyrroline-5-carboxylate dehydrogenase;L-glutamate gamma-semialdehyde dehydrogenase;Delta1-pyrroline-5-carboxylate dehydrogenase | L-glutamate-5-semialdehyde + NAD+ + H2O => L-glutamate + NADH + 2 H+ | system | 1.2.1.88 | BP0429 or BP2749 | -